Lysine biosynthesis in alpha proteobacterium HIMB59
Subsystem of Path2Models BMID000000142319, a genome-scale metabolic model of alpha proteobacterium HIMB59. It holds 15 reactions and 15 genes.
The model assigns no subsystems; reactions are grouped by the KEGG pathway of their KEGG reaction, so a group may be only a fragment of its pathway. Arrows are two-way because the pipeline did not curate directions.

1. ATP:L-aspartate 4-phosphotransferase (MNXR861_i), EC 2.7.2.4
   ATP + L-aspartate(1-) <=> 4-phosphonato-L-aspartic acid(2-) + ADP  (intracellular)
   Genes: HIMB59_00009190

2. L-Aspartate-4-semialdehyde:NADP+ oxidoreductase (phosphorylating) (MNXR832_i), EC 1.2.1.11
   H(+) + 4-phosphonato-L-aspartic acid(2-) + NADPH <=> L-aspartate 4-semialdehyde + NADP(+) + phosphate  (intracellular)
   Genes: HIMB59_00002870

3. L-Homoserine:NAD+ oxidoreductase (MNXR3044_i), EC 1.1.1.3
   H(+) + NADH(2-) + L-aspartate 4-semialdehyde <=> L-homoserine zwitterion + NAD(+)  (intracellular)
   Genes: HIMB59_00013950

4. L-homoserine:NADP+ oxidoreductase (MNXR3045_i), EC 1.1.1.3
   H(+) + L-aspartate 4-semialdehyde + NADPH <=> L-homoserine zwitterion + NADP(+)  (intracellular)
   Genes: HIMB59_00013950

5. 2,3,4,5-Tetrahydrodipicolinate:NADP+ oxidoreductase (MNXR1556_i), EC 1.3.1.26
   H(+) + NADPH + (S)-2,3-dihydrodipicolinate <=> (S)-2,3,4,5-tetrahydrodipicolinate(2-) + NADP(+)  (intracellular)
   Genes: HIMB59_00004170

6. 2,3,4,5-Tetrahydrodipicolinate:NAD+ oxidoreductase (MNXR15595_i), EC 1.3.1.26
   H(+) + NADH(2-) + (S)-2,3-dihydrodipicolinate <=> (S)-2,3,4,5-tetrahydrodipicolinate(2-) + NAD(+)  (intracellular)
   Genes: HIMB59_00004170

7. Succinyl-CoA:2,3,4,5-tetrahydropyridine-2,6-dicarboxylate N-succinyltransferase (MNXR5036_i), EC 2.3.1.117
   H2O + (S)-2,3,4,5-tetrahydrodipicolinate(2-) + succinyl-CoA(5-) <=> CoA + L-2-succinylamino-6-oxoheptanedioate(3-)  (intracellular)
   Genes: HIMB59_00002200

8. N-Succinyl-L-2,6-diaminoheptanedioate:2-oxoglutarate amino-transferase (MNXR32377_i), EC 2.6.1.17
   L-2-succinylamino-6-oxoheptanedioate(3-) + L-glutamate <=> N-(3-carboxylatopropionyl)-LL-2,6-diaminopimelate(2-) + 2-oxoglutarate  (intracellular)
   Genes: HIMB59_00011840

9. N-Succinyl-LL-2,6-diaminoheptanedioate amidohydrolase (MNXR4792_i), EC 3.5.1.18
   succinate(2-) + (2S,6S)-2,6-diaminopimelic acid dizwitterion <=> N-(3-carboxylatopropionyl)-LL-2,6-diaminopimelate(2-) + H2O  (intracellular)
   Genes: HIMB59_00002210

10. L-aspartate-4-semialdehyde hydro-lyase [adding pyruvate and cyclizing; (2S,4S)-4-hydroxy-2,3,4,5-tetrahydrodipicolinate-forming] (MNXR61396_i), EC 4.3.3.-, 4.3.3.7
   pyruvate + L-aspartate 4-semialdehyde <=> H(+) + H2O + (4S)-4-hydroxy-2,3,4,5-tetrahydro-(2S)-dipicolinate  (intracellular)
   Genes: HIMB59_00005150 or HIMB59_00011140 or HIMB59_00014210

11. UDP-N-acetylmuramoyl-L-alanyl-D-glutamyl-meso-2,6-diaminoheptanedioate:D-alanyl-D-alanine ligase(ADP-forming) (MNXR5251_i), EC 6.3.2.10, 6.3.2.15
   H(+) + UDP-N-acetylmuramoyl-L-alanyl-D-glutamyl-6-carboxy-L-lysyl-D-alanyl-D-alanine + ADP + phosphate <=> UDP-N-acetylmuramoyl-L-alanyl-D-gamma-glutamyl-meso-2,6-diaminoheptanedioate(4-) + ATP + D-alanyl-D-alanine  (intracellular)
   Genes: HIMB59_00009690

12. UDP-N-acetylmuramoyl-L-alanyl-D-glutamate:(L)-meso-2,6-diaminoheptanedioate gamma-ligase (ADP-forming) (MNXR5186_i), EC 6.3.2.13
   H(+) + UDP-N-acetylmuramoyl-L-alanyl-D-gamma-glutamyl-meso-2,6-diaminoheptanedioate(4-) + ADP + phosphate <=> ATP + meso-2,6-diaminopimelic acid dizwitterion + UDP-N-acetylmuramoyl-L-alanyl-D-glutamate(4-)  (intracellular)
   Genes: HIMB59_00009680

13. LL-2,6-Diaminoheptanedioate 2-epimerase (MNXR1432_i), EC 5.1.1.7
   (2S,6S)-2,6-diaminopimelic acid dizwitterion <=> meso-2,6-diaminopimelic acid dizwitterion  (intracellular)
   Genes: HIMB59_00002960

14. meso-2,6-diaminoheptanedioate carboxy-lyase (L-lysine-forming) (MNXR1430_i), EC 4.1.1.20
   H(+) + meso-2,6-diaminopimelic acid dizwitterion <=> CO(2) + L-lysinium(1+)  (intracellular)
   Genes: HIMB59_00007200

15. 2-Hydroxybutane-1,2,4-tricarboxylate hydro-lyase (MNXR3441_i), EC 4.2.1.114, 4.2.1.36, 4.2.1.79
   H2O + but-1-ene-1,2,4-tricarboxylate <=> (2R)-homocitrate  (intracellular)
   Genes: HIMB59_00002620

Genes: HIMB59_00009190, HIMB59_00002870, HIMB59_00013950, HIMB59_00009690, HIMB59_00005150, HIMB59_00011140, HIMB59_00014210, HIMB59_00004170, HIMB59_00002200, HIMB59_00011840, HIMB59_00002210, HIMB59_00002960, HIMB59_00007200, HIMB59_00009680, HIMB59_00002620